Metabolic pathways - Pseudorhodobacter turbinis (part 8 of 8)
KEGG pathway pseb01100
Organism: Pseudorhodobacter turbinis (Prokaryotes > Bacteria > Alphaproteobacteria > Pseudorhodobacter)
Derived from the reference map by orthology, which does not show that the pathway is active here.

## Further reactions
- Cys-Gly <=> Glycine + L-Cysteine. Cys-Gly + H2O <=> L-Cysteine + Glycine (R00899, EC 3.4.11.1, 3.4.11.2). Catalysed by leucyl aminopeptidase: EOK75_10885, EOK75_12910; aminopeptidase N: pepN (EOK75_14185).
- Glutathione <=> (5-L-Glutamyl)-L-amino acid. Glutathione + L-Amino acid <=> Cys-Gly + (5-L-Glutamyl)-L-amino acid (R01262, EC 2.3.2.2). Catalysed by gamma-glutamyltranspeptidase / glutathione hydrolase: ggt, EOK75_07870, EOK75_20560.
- Glutathione <=> R-S-Glutathione. RX + Glutathione <=> Halide + R-S-Glutathione (R03522, EC 2.5.1.18). Catalysed by glutathione S-transferase: EOK75_03100, EOK75_03400, EOK75_06840, EOK75_09030, EOK75_10325, EOK75_12530, EOK75_15500.
- R-S-Glutathione <=> R-S-Cysteinylglycine. R-S-Glutathione + H2O <=> R-S-Cysteinylglycine + L-Glutamate (R03916, EC 2.3.2.2). Catalysed by gamma-glutamyltranspeptidase / glutathione hydrolase: ggt, EOK75_07870, EOK75_20560.
- R-S-Cysteinylglycine <=> S-Substituted L-cysteine. R-S-Cysteinylglycine + H2O <=> S-Substituted L-cysteine + Glycine (R04951, EC 3.4.11.1, 3.4.11.2). Catalysed by leucyl aminopeptidase: EOK75_10885, EOK75_12910; aminopeptidase N: pepN.
- Glutathione disulfide <=> Glutathione. 2 Glutathione + NADP+ <=> Glutathione disulfide + NADPH + H+ (R00115, EC 1.8.1.7). Catalysed by glutathione reductase (NADPH): gor (EOK75_04710).
- Glutathione <=> 5-Oxoproline + Cys-Gly. Glutathione <=> Cys-Gly + 5-Oxoproline (R11861, EC 4.3.2.7). Catalysed by glutathione-specific gamma-glutamylcyclotransferase: EOK75_11905.
- Glutathione disulfide <=> Glutathione. 2 Glutathione + ROOH <=> Glutathione disulfide + H2O + ROH (R12578, EC 1.11.1.27). Catalysed by glutaredoxin/glutathione-dependent peroxiredoxin: EOK75_11065.
- L-Fuculose 1-phosphate <=> Glycerone phosphate. L-Fuculose 1-phosphate <=> Glycerone phosphate + (S)-Lactaldehyde (R02262, EC 4.1.2.17). Catalysed by L-fuculose-phosphate aldolase: EOK75_15975.
- (R)-2,3-Dihydroxypropane-1-sulfonate <=> (2R)-3-Sulfolactate. (R)-2,3-Dihydroxypropane-1-sulfonate + 2 NAD+ + H2O <=> (2R)-3-Sulfolactate + 2 NADH + 2 H+ (R09545, EC 1.1.1.308). Catalysed by sulfopropanediol 3-dehydrogenase: hisD (EOK75_01145), hisD (EOK75_18460).
- Nitroalkane <=> Nitrite. Ethylnitronate + Oxygen + Reduced FMN <=> Acetaldehyde + Nitrite + FMN + H2O (R00025, EC 1.13.12.16). Catalysed by nitronate monooxygenase: EOK75_18865.
- Peptide <=> L-Proline. Peptide + H2O <=> L-Proline + Peptide (R00135, EC 3.4.11.5). Catalysed by proline iminopeptidase: pip (EOK75_05615).
- 4-Hydroxy-2-oxoglutarate <=> Glyoxylate. 4-Hydroxy-2-oxoglutarate <=> Pyruvate + Glyoxylate (R00470, EC 4.1.3.42). Catalysed by 2-dehydro-3-deoxyphosphogluconate aldolase / (4S)-4-hydroxy-2-oxoglutarate aldolase: eda.
- Formamide <=> Ammonia. Formamide + H2O <=> Formate + Ammonia (R00524, EC 3.5.1.49). Catalysed by formamidase: EOK75_15090.
- ITP <=> IMP. ITP + H2O <=> IMP + Diphosphate (R00720, EC 3.6.1.66). Catalysed by XTP/dITP diphosphohydrolase: rdgB; nucleoside triphosphate diphosphatase: mazG.
- ITP <=> IDP. ATP + IDP <=> ADP + ITP (R00722, EC 2.7.4.6). Catalysed by nucleoside-diphosphate kinase: EOK75_02640.
- Ethanol <=> Acetaldehyde. Ethanol + NAD+ <=> Acetaldehyde + NADH + H+ (R00754, EC 1.1.1.1). Catalysed by S-(hydroxymethyl)glutathione dehydrogenase / alcohol dehydrogenase: EOK75_07340, EOK75_15560.
- Mannitol <=> D-Fructose. Mannitol + NAD+ <=> D-Fructose + NADH + H+ (R00868, EC 1.1.1.67). Catalysed by mannitol 2-dehydrogenase: EOK75_15725.
- D-Sorbitol <=> D-Fructose. D-Sorbitol + NAD+ <=> D-Fructose + NADH + H+ (R00875, EC 1.1.1.-). Catalysed by galactitol 2-dehydrogenase / sorbitol dehydrogenase: EOK75_15730.
- D-Ribose <=> D-Ribose 5-phosphate. ATP + D-Ribose <=> ADP + D-Ribose 5-phosphate (R01051, EC 2.7.1.15). Catalysed by ribokinase: EOK75_08650.
- ADP-ribose <=> D-Ribose 5-phosphate. ADP-ribose + H2O <=> AMP + D-Ribose 5-phosphate (R01054, EC 3.6.1.13, 3.6.1.-). Catalysed by ADP-ribose diphosphatase: EOK75_18425.
- O-Acetyl-L-homoserine <=> L-Homocysteine. O-Acetyl-L-homoserine + Hydrogen sulfide <=> L-Homocysteine + Acetate (R01287, EC 2.5.1.49). Catalysed by O-acetylhomoserine (thiol)-lyase: EOK75_15615.
- Acyl-[acyl-carrier protein] <=> trans-2,3-Dehydroacyl-[acyl-carrier protein]. Acyl-[acyl-carrier protein] + NADP+ <=> trans-2,3-Dehydroacyl-[acyl-carrier protein] + NADPH + H+ (R01404, EC 1.3.1.10). Catalysed by enoyl-[acyl-carrier protein] reductase I: fabI, EOK75_09500.
- 5-Methylcytosine <=> Thymine. 5-Methylcytosine + H2O <=> Thymine + Ammonia (R01411, EC 3.5.4.1). Catalysed by cytosine/creatinine deaminase: EOK75_12765.
- Cob(I)alamin <=> Cobamide coenzyme. ATP + Cob(I)alamin <=> Triphosphate + Cobamide coenzyme (R01492, EC 2.5.1.17). Catalysed by cob(I)alamin adenosyltransferase: EOK75_15150; cob(I)alamin adenosyltransferase: cobO.
- Deoxycytidine <=> dCMP. dCMP + H2O <=> Deoxycytidine + Orthophosphate (R01664, EC 3.1.3.5, 3.1.3.89). Catalysed by 5'/3'-nucleotidase: surE; 5'-nucleotidase: EOK75_08945; 5'-nucleotidase / UDP-sugar diphosphatase: EOK75_09490.
- Pyridoxal <=> Pyridoxamine. Pyridoxamine + H2O + Oxygen <=> Pyridoxal + Ammonia + Hydrogen peroxide (R01710, EC 1.4.3.5). Catalysed by pyridoxamine 5'-phosphate oxidase: pdxH.
- Pyridoxal <=> Pyridoxine. Pyridoxine + Oxygen <=> Pyridoxal + Hydrogen peroxide (R01711, EC 1.4.3.5). Catalysed by pyridoxamine 5'-phosphate oxidase: pdxH.
- (R)-S-Lactoylglutathione <=> (R)-Lactate. (R)-S-Lactoylglutathione + H2O <=> Glutathione + (R)-Lactate (R01736, EC 3.1.2.6). Catalysed by hydroxyacylglutathione hydrolase: gloB (EOK75_11925).
- O-Acetyl-L-homoserine <=> L-Homoserine. Acetyl-CoA + L-Homoserine <=> CoA + O-Acetyl-L-homoserine (R01776, EC 2.3.1.31). Catalysed by homoserine O-succinyltransferase/O-acetyltransferase: EOK75_15340.
- D-Glucosamine <=> D-Glucosamine 6-phosphate. ATP + D-Glucosamine <=> ADP + D-Glucosamine 6-phosphate (R01961, EC 2.7.1.8). Catalysed by glucosamine kinase: EOK75_19605.
- O-Acetyl-L-homoserine <=> L-Homocysteine. O-Acetyl-L-homoserine + Thiosulfate + Thioredoxin + H+ <=> L-Homocysteine + Sulfite + Thioredoxin disulfide + Acetate (R02026). Catalysed by O-acetylhomoserine (thiol)-lyase: EOK75_15615.
- Imidazole-4-acetaldehyde <=> Imidazole-4-acetate. Imidazole-4-acetaldehyde + NAD+ + H2O <=> Imidazole-4-acetate + NADH + H+ (R04065, EC 1.2.1.3). Catalysed by aldehyde dehydrogenase (NAD+): EOK75_00370, EOK75_07575, EOK75_09805, EOK75_16240, EOK75_18685.
- Nicotinamide-beta-riboside <=> Nicotinamide. Nicotinamide-beta-riboside + Orthophosphate <=> Nicotinamide + alpha-D-Ribose 1-phosphate (R02294, EC 2.4.2.1). Catalysed by purine-nucleoside phosphorylase: deoD.
- Nicotinamide-beta-riboside <=> Nicotinamide D-ribonucleotide. Nicotinamide D-ribonucleotide + H2O <=> Nicotinamide-beta-riboside + Orthophosphate (R02323, EC 3.1.3.5). Catalysed by 5'/3'-nucleotidase: surE; 5'-nucleotidase / UDP-sugar diphosphatase: EOK75_09490.
- Nicotinamide D-ribonucleotide <=> NAD+. NAD+ + H2O <=> AMP + Nicotinamide D-ribonucleotide (R00103, EC 3.6.1.22, 3.6.1.9). Catalysed by NAD+ diphosphatase: nudC; nucleoside triphosphate diphosphatase: mazG.
- Nicotinamide D-ribonucleotide <=> NAD+. ATP + Nicotinamide D-ribonucleotide <=> Diphosphate + NAD+ (R00137, EC 2.7.7.18). Catalysed by nicotinate-nucleotide adenylyltransferase: EOK75_12390.
- Nicotinamide D-ribonucleotide <=> Nicotinate D-ribonucleotide. Nicotinamide D-ribonucleotide + H2O <=> Nicotinate D-ribonucleotide + Ammonia (R02322, EC 3.5.1.42). Catalysed by nicotinamide-nucleotide amidase: EOK75_02795.
- Deoxycytidine <=> Deoxyuridine. Deoxycytidine + H2O <=> Deoxyuridine + Ammonia (R02485, EC 3.5.4.5). Catalysed by cytidine deaminase: EOK75_19975.
- Deoxyuridine <=> dUMP. ATP + Deoxyuridine <=> ADP + dUMP (R02099, EC 2.7.1.21). Catalysed by thymidine kinase: EOK75_19245.
- Deoxyuridine <=> dUMP. dUMP + H2O <=> Deoxyuridine + Orthophosphate (R02102, EC 3.1.3.5, 3.1.3.89). Catalysed by 5'/3'-nucleotidase: surE; 5'-nucleotidase: EOK75_08945; 5'-nucleotidase / UDP-sugar diphosphatase: EOK75_09490.
- Deoxyuridine <=> Uracil. Deoxyuridine + Orthophosphate <=> Uracil + 2-Deoxy-D-ribose 1-phosphate (R02484, EC 2.4.2.4, 2.4.2.1). Catalysed by thymidine phosphorylase: EOK75_19980; purine-nucleoside phosphorylase: deoD.
- (R)-Lactaldehyde <=> Methylglyoxal. (R)-Lactaldehyde + NAD+ <=> Methylglyoxal + NADH + H+ (R02527, EC 1.1.1.79). Catalysed by glyoxylate/hydroxypyruvate reductase: EOK75_02380, EOK75_04805.
- (R)-S-Lactoylglutathione <=> Methylglyoxal. (R)-S-Lactoylglutathione <=> Glutathione + Methylglyoxal (R02530, EC 4.4.1.5). Catalysed by lactoylglutathione lyase: EOK75_14520.
- beta-D-Fructose 6-phosphate <=> alpha-D-Glucose 6-phosphate. alpha-D-Glucose 6-phosphate <=> beta-D-Fructose 6-phosphate (R02740, EC 5.3.1.9). Catalysed by glucose-6-phosphate isomerase: EOK75_20090.
- 2-Deoxy-D-ribose 1-phosphate <=> 2-Deoxy-D-ribose 5-phosphate (R02749, EC 5.4.2.7). Catalysed by phosphopentomutase: EOK75_19985.
- 2-Deoxy-D-ribose 5-phosphate <=> D-Glyceraldehyde 3-phosphate. 2-Deoxy-D-ribose 5-phosphate <=> D-Glyceraldehyde 3-phosphate + Acetaldehyde (R01066, EC 4.1.2.4). Catalysed by deoxyribose-phosphate aldolase: deoC (EOK75_09810).
- 2-Deoxy-D-ribose 5-phosphate <=> Deoxyribose. 2-Deoxy-D-ribose 5-phosphate + ADP <=> Deoxyribose + ATP (R02750, EC 2.7.1.15). Catalysed by ribokinase: EOK75_08650.
- 3-Oxoacyl-[acyl-carrier protein] <=> (3R)-3-Hydroxyacyl-[acyl-carrier protein]. (3R)-3-Hydroxyacyl-[acyl-carrier protein] + NADP+ <=> 3-Oxoacyl-[acyl-carrier protein] + NADPH + H+ (R02767, EC 1.1.1.100). Catalysed by 3-oxoacyl-[acyl-carrier protein] reductase: fabG, EOK75_03475, EOK75_06125, EOK75_06285, EOK75_08720, EOK75_09070, EOK75_16235.
- (3R)-3-Hydroxyacyl-[acyl-carrier protein] <=> trans-2,3-Dehydroacyl-[acyl-carrier protein]. (3R)-3-Hydroxyacyl-[acyl-carrier protein] <=> trans-2,3-Dehydroacyl-[acyl-carrier protein] + H2O (R10208, EC 4.2.1.59). Catalysed by 3-hydroxyacyl-[acyl-carrier protein] dehydratase / trans-2-decenoyl-[acyl-carrier protein] isomerase: fabA; 3-hydroxyacyl-[acyl-carrier-protein] dehydratase: fabZ.
- UDP-N-acetylmuramoyl-L-alanine <=> UDP-N-acetylmuramoyl-L-alanyl-D-glutamate. ATP + UDP-N-acetylmuramoyl-L-alanine + D-Glutamate <=> ADP + Orthophosphate + UDP-N-acetylmuramoyl-L-alanyl-D-glutamate (R02783, EC 6.3.2.9). Catalysed by UDP-N-acetylmuramoylalanine--D-glutamate ligase: EOK75_04535.
- UDP-N-acetylmuramoyl-L-alanyl-gamma-D-glutamyl-L-lysine <=> UDPMurNAc(oyl-L-Ala-D-gamma-Glu-L-Lys-D-Ala-D-Ala). ATP + UDP-N-acetylmuramoyl-L-alanyl-gamma-D-glutamyl-L-lysine + D-Alanyl-D-alanine <=> ADP + Orthophosphate + UDPMurNAc(oyl-L-Ala-D-gamma-Glu-L-Lys-D-Ala-D-Ala) (R04573, EC 6.3.2.10). Catalysed by UDP-N-acetylmuramoyl-tripeptide--D-alanyl-D-alanine ligase: murF.
- UDPMurNAc(oyl-L-Ala-D-gamma-Glu-L-Lys-D-Ala-D-Ala) <=> MurAc(oyl-L-Ala-D-gamma-Glu-L-Lys-D-Ala-D-Ala)-diphospho-undecaprenol. UDPMurNAc(oyl-L-Ala-D-gamma-Glu-L-Lys-D-Ala-D-Ala) + di-trans,poly-cis-Undecaprenyl phosphate <=> UMP + MurAc(oyl-L-Ala-D-gamma-Glu-L-Lys-D-Ala-D-Ala)-diphospho-undecaprenol (R05629, EC 2.7.8.13). Catalysed by phospho-N-acetylmuramoyl-pentapeptide-transferase: EOK75_04540.
- MurAc(oyl-L-Ala-D-gamma-Glu-L-Lys-D-Ala-D-Ala)-diphospho-undecaprenol <=> Undecaprenyl-diphospho-N-acetylmuramoyl-(N-acetylglucosamine)-L-alanyl-gamma-D-glutamyl-L-lysyl-D-alanyl-D-alanine. MurAc(oyl-L-Ala-D-gamma-Glu-L-Lys-D-Ala-D-Ala)-diphospho-undecaprenol + UDP-N-acetyl-alpha-D-glucosamine <=> Undecaprenyl-diphospho-N-acetylmuramoyl-(N-acetylglucosamine)-L-alanyl-gamma-D-glutamyl-L-lysyl-D-alanyl-D-alanine + UDP (R05662, EC 2.4.1.227). Catalysed by UDP-N-acetylglucosamine--N-acetylmuramyl-(pentapeptide) pyrophosphoryl-undecaprenol N-acetylglucosamine transferase: EOK75_04525.
- XTP <=> Xanthosine 5'-phosphate. XTP + H2O <=> Xanthosine 5'-phosphate + Diphosphate (R02720, EC 3.6.1.66). Catalysed by XTP/dITP diphosphohydrolase: rdgB.
- Pantetheine <=> Pantetheine 4'-phosphate. ATP + Pantetheine <=> ADP + Pantetheine 4'-phosphate (R02971, EC 2.7.1.33). Catalysed by type III pantothenate kinase: EOK75_03510.
- UDP-N-acetylmuramoyl-L-alanine <=> UDP-N-acetylmuramate. ATP + UDP-N-acetylmuramate + L-Alanine <=> ADP + Orthophosphate + UDP-N-acetylmuramoyl-L-alanine (R03193, EC 6.3.2.8). Catalysed by UDP-N-acetylmuramate--alanine ligase: EOK75_04520.
- 4-Trimethylammoniobutanal <=> 4-Trimethylammoniobutanoate. 4-Trimethylammoniobutanal + NAD+ + H2O <=> 4-Trimethylammoniobutanoate + NADH + H+ (R03283, EC 1.2.1.3). Catalysed by aldehyde dehydrogenase (NAD+): EOK75_00370, EOK75_07575, EOK75_09805, EOK75_16240, EOK75_18685.
- 2-Carboxy-2,5-dihydro-5-oxofuran-2-acetate <=> 2-Oxo-2,3-dihydrofuran-5-acetate. 2-Carboxy-2,5-dihydro-5-oxofuran-2-acetate <=> 2-Oxo-2,3-dihydrofuran-5-acetate + CO2 (R03470, EC 4.1.1.44). Catalysed by 4-carboxymuconolactone decarboxylase: EOK75_03545, EOK75_17865.
- 2',3'-Cyclic AMP <=> 3'-AMP. 2',3'-Cyclic AMP + H2O <=> 3'-AMP (R03537, EC 3.1.4.16). Catalysed by 2',3'-cyclic-nucleotide 2'-phosphodiesterase / 3'-nucleotidase: EOK75_11120; 2',3'-cyclic-nucleotide 2'-phosphodiesterase: EOK75_04940.
- 3'-AMP <=> Adenosine. 3'-AMP + H2O <=> Adenosine + Orthophosphate (R01562, EC 3.1.3.6). Catalysed by 2',3'-cyclic-nucleotide 2'-phosphodiesterase / 3'-nucleotidase: EOK75_11120; 5'/3'-nucleotidase: surE.
- 2',3'-Cyclic UMP <=> 3'-UMP. 2',3'-Cyclic UMP + H2O <=> 3'-UMP (R03538, EC 3.1.4.16). Catalysed by 2',3'-cyclic-nucleotide 2'-phosphodiesterase / 3'-nucleotidase: EOK75_11120; 2',3'-cyclic-nucleotide 2'-phosphodiesterase: EOK75_04940.
- 3'-UMP <=> Uridine. 3'-UMP + H2O <=> Uridine + Orthophosphate (R01877, EC 3.1.3.6). Catalysed by 2',3'-cyclic-nucleotide 2'-phosphodiesterase / 3'-nucleotidase: EOK75_11120; 5'/3'-nucleotidase: surE.
- Carbamate <=> Carbamoyl phosphate. ATP + Carbamate <=> ADP + Carbamoyl phosphate (R01395, EC 2.7.2.2, 6.3.5.5). Catalysed by carbamate kinase: arcC; carbamoyl-phosphate synthase large subunit: carB; carbamoyl-phosphate synthase small subunit: carA.
- L-Selenocysteine <=> L-Alanine + Hydrogen selenide. L-Selenocysteine + Reduced acceptor <=> Hydrogen selenide + L-Alanine + Acceptor (R03599, EC 4.4.1.16). Catalysed by cysteine desulfurase / selenocysteine lyase: EOK75_14035, EOK75_16850.
- Hydrogen selenide <=> Selenophosphoric acid. ATP + Hydrogen selenide + H2O <=> AMP + Selenophosphoric acid + Orthophosphate (R03595, EC 2.7.9.3). Catalysed by selenide, water dikinase: selD (EOK75_17320).
- Glutaminyl-tRNA <=> L-Glutamyl-tRNA(Gln). Glutaminyl-tRNA + L-Glutamate + Orthophosphate + ADP <=> L-Glutamyl-tRNA(Gln) + L-Glutamine + ATP + H2O (R03905, EC 6.3.5.7). Catalysed by aspartyl-tRNA(Asn)/glutamyl-tRNA(Gln) amidotransferase subunit A: EOK75_08495, gatA (EOK75_14840); aspartyl-tRNA(Asn)/glutamyl-tRNA(Gln) amidotransferase subunit B: gatB (EOK75_14180); aspartyl-tRNA(Asn)/glutamyl-tRNA(Gln) amidotransferase subunit C: gatC (EOK75_14845).
- 2',3'-Cyclic CMP <=> 3'-CMP. 2',3'-Cyclic CMP + H2O <=> 3'-CMP (R03929, EC 3.1.4.16). Catalysed by 2',3'-cyclic-nucleotide 2'-phosphodiesterase / 3'-nucleotidase: EOK75_11120; 2',3'-cyclic-nucleotide 2'-phosphodiesterase: EOK75_04940.
- 3'-CMP <=> Cytidine. 3'-CMP + H2O <=> Cytidine + Orthophosphate (R02370, EC 3.1.3.6). Catalysed by 2',3'-cyclic-nucleotide 2'-phosphodiesterase / 3'-nucleotidase: EOK75_11120; 5'/3'-nucleotidase: surE.
- 2-Hydroxyglutarate <=> 2-Hydroxyglutaryl-CoA. Acetyl-CoA + 2-Hydroxyglutarate <=> Acetate + 2-Hydroxyglutaryl-CoA (R04000, EC 2.8.3.12). Catalysed by glutaconate CoA-transferase, subunit A: EOK75_01275, EOK75_15960; glutaconate CoA-transferase, subunit B: EOK75_01270, EOK75_15965.
- 3-Hydroxyisovaleryl-CoA <=> 3-Methylcrotonyl-CoA. 3-Hydroxyisovaleryl-CoA <=> 3-Methylcrotonyl-CoA + H2O (R04137, EC 4.2.1.17). Catalysed by 3-hydroxyacyl-CoA dehydrogenase / enoyl-CoA hydratase / 3-hydroxybutyryl-CoA epimerase: EOK75_15510.
- (2S,3S)-3-Hydroxy-2-methylbutanoyl-CoA <=> 2-Methylacetoacetyl-CoA. (2S,3S)-3-Hydroxy-2-methylbutanoyl-CoA + NAD+ <=> 2-Methylacetoacetyl-CoA + NADH + H+ (R04203, EC 1.1.1.35). Catalysed by 3-hydroxyacyl-CoA dehydrogenase / enoyl-CoA hydratase / 3-hydroxybutyryl-CoA epimerase: EOK75_15510.
- (2S,3S)-3-Hydroxy-2-methylbutanoyl-CoA <=> 2-Methylbut-2-enoyl-CoA. (2S,3S)-3-Hydroxy-2-methylbutanoyl-CoA <=> 2-Methylbut-2-enoyl-CoA + H2O (R04204, EC 4.2.1.17). Catalysed by 3-hydroxyacyl-CoA dehydrogenase / enoyl-CoA hydratase / 3-hydroxybutyryl-CoA epimerase: EOK75_15510.
- 2-Methylbut-2-enoyl-CoA <=> (S)-2-Methylbutanoyl-CoA. (S)-2-Methylbutanoyl-CoA + Acceptor <=> 2-Methylbut-2-enoyl-CoA + Reduced acceptor (R03172, EC 1.3.8.7). Catalysed by acyl-CoA dehydrogenase: EOK75_00190, EOK75_06640, EOK75_14585, EOK75_18785.
- (1E)-4-Oxobut-1-ene-1,2,4-tricarboxylate <=> (1E,3E)-4-Hydroxybuta-1,3-diene-1,2,4-tricarboxylate (R07839, EC 5.3.2.8). Catalysed by 4-oxalomesaconate tautomerase: EOK75_20070.
- trans-3-Hydroxy-L-proline <=> 1-Pyrroline-2-carboxylate. trans-3-Hydroxy-L-proline <=> 1-Pyrroline-2-carboxylate + H2O (R04374, EC 4.2.1.77). Catalysed by trans-L-3-hydroxyproline dehydratase: EOK75_17435.
- Phenylpropanoate <=> cis-3-(Carboxy-ethyl)-3,5-cyclo-hexadiene-1,2-diol. Phenylpropanoate + Oxygen + NADH + H+ <=> cis-3-(Carboxy-ethyl)-3,5-cyclo-hexadiene-1,2-diol + NAD+ (R06782, EC 1.14.12.19). Catalysed by 3-phenylpropionate/trans-cinnamate dioxygenase ferredoxin reductase component: EOK75_11060.
- 5-Hydroxyindoleacetaldehyde <=> 5-Hydroxyindoleacetate. 5-Hydroxyindoleacetaldehyde + NAD+ + H2O <=> 5-Hydroxyindoleacetate + H+ + NADH (R04903, EC 1.2.1.3). Catalysed by aldehyde dehydrogenase (NAD+): EOK75_00370, EOK75_07575, EOK75_09805, EOK75_16240, EOK75_18685.
- Se-Methyl-L-selenocysteine <=> Methaneselenol. Se-Methyl-L-selenocysteine + H2O <=> Pyruvate + Ammonia + Methaneselenol (R09366, EC 4.4.1.1). Catalysed by cystathionine gamma-lyase: EOK75_06785, EOK75_17675.
- L-Selenocystathionine <=> Selenohomocysteine. L-Selenocystathionine + H2O <=> Selenohomocysteine + Ammonia + Pyruvate (R04941, EC 4.4.1.13). Catalysed by cysteine-S-conjugate beta-lyase: EOK75_17685.
- Selenohomocysteine <=> L-Selenomethionine. Selenohomocysteine + 5-Methyltetrahydropteroyltri-L-glutamate <=> L-Selenomethionine + Tetrahydropteroyltri-L-glutamate (R09365, EC 2.1.1.13). Catalysed by 5-methyltetrahydrofolate--homocysteine methyltransferase: metH, EOK75_09985, bmt, EOK75_15315.
- L-Selenomethionine <=> Methaneselenol. L-Selenomethionine + H2O <=> Methaneselenol + Ammonia + 2-Oxobutanoate (R04770, EC 4.4.1.1, 4.4.1.11). Catalysed by cystathionine gamma-lyase: EOK75_06785, EOK75_17675; methionine-gamma-lyase: EOK75_06790.
- L-Selenomethionine <=> Selenomethionyl-tRNA(Met). ATP + L-Selenomethionine + tRNA(Met) <=> AMP + Diphosphate + Selenomethionyl-tRNA(Met) (R04773, EC 6.1.1.10). Catalysed by methionyl-tRNA synthetase: EOK75_12725.
- 2',3'-Cyclic GMP <=> Guanosine 3'-phosphate. 2',3'-Cyclic GMP + H2O <=> Guanosine 3'-phosphate (R05135, EC 3.1.4.16). Catalysed by 2',3'-cyclic-nucleotide 2'-phosphodiesterase / 3'-nucleotidase: EOK75_11120; 2',3'-cyclic-nucleotide 2'-phosphodiesterase: EOK75_04940.
- Guanosine 3'-phosphate <=> Guanosine. Guanosine 3'-phosphate + H2O <=> Guanosine + Orthophosphate (R02148, EC 3.1.3.6). Catalysed by 2',3'-cyclic-nucleotide 2'-phosphodiesterase / 3'-nucleotidase: EOK75_11120; 5'/3'-nucleotidase: surE.
- trans-3-Chloroacrylic acid <=> trans-3-Chloroallyl aldehyde. trans-3-Chloroallyl aldehyde + H2O <=> trans-3-Chloroacrylic acid + 2 H+ (R05237, EC 1.2.1.3). Catalysed by aldehyde dehydrogenase (NAD+): EOK75_00370, EOK75_07575, EOK75_09805, EOK75_16240, EOK75_18685.
- trans-3-Chloroallyl aldehyde <=> trans-3-Chloro-2-propene-1-ol. trans-3-Chloro-2-propene-1-ol + NAD+ <=> trans-3-Chloroallyl aldehyde + NADH + H+ (R05233, EC 1.1.1.1). Catalysed by S-(hydroxymethyl)glutathione dehydrogenase / alcohol dehydrogenase: EOK75_07340, EOK75_15560.
- cis-3-Chloroacrylic acid <=> cis-3-Chloroallyl aldehyde. cis-3-Chloroallyl aldehyde + H2O <=> cis-3-Chloroacrylic acid + 2 H+ (R05238, EC 1.2.1.3). Catalysed by aldehyde dehydrogenase (NAD+): EOK75_00370, EOK75_07575, EOK75_09805, EOK75_16240, EOK75_18685.
- cis-3-Chloroallyl aldehyde <=> cis-3-Chloro-2-propene-1-ol. cis-3-Chloro-2-propene-1-ol + NAD+ <=> cis-3-Chloroallyl aldehyde + NADH + H+ (R05234, EC 1.1.1.1). Catalysed by S-(hydroxymethyl)glutathione dehydrogenase / alcohol dehydrogenase: EOK75_07340, EOK75_15560.
- Chloroacetic acid <=> Chloroacetaldehyde. Chloroacetaldehyde + NAD+ + H2O <=> Chloroacetic acid + NADH + H+ (R05286, EC 1.2.1.3). Catalysed by aldehyde dehydrogenase (NAD+): EOK75_00370, EOK75_07575, EOK75_09805, EOK75_16240, EOK75_18685.
- Chloroacetic acid <=> Glycolate. Chloroacetic acid + H2O <=> Glycolate + Hydrochloric acid (R05287, EC 3.8.1.2). Catalysed by 2-haloacid dehalogenase: EOK75_06115, EOK75_14475.
- Adipyl-CoA <=> 5-Carboxy-2-pentenoyl-CoA. Adipyl-CoA + FAD <=> 5-Carboxy-2-pentenoyl-CoA + FADH2 (R06943, EC 1.3.99.-). Catalysed by acyl-CoA dehydrogenase: EOK75_18800.
- cis-2-Chloro-4-carboxymethylenebut-2-en-1,4-olide <=> 2-Chloromaleylacetate. cis-2-Chloro-4-carboxymethylenebut-2-en-1,4-olide + H2O <=> 2-Chloromaleylacetate (R05511, EC 3.1.1.45). Catalysed by carboxymethylenebutenolidase: EOK75_05205.
- Cobalt-precorrin 3 <=> Cobalt-precorrin 4. Cobalt-precorrin 3 + S-Adenosyl-L-methionine <=> Cobalt-precorrin 4 + S-Adenosyl-L-homocysteine (R05809, EC 2.1.1.131). Catalysed by precorrin-3B C17-methyltransferase / cobalt-factor III methyltransferase: cobJ.
- L-Allothreonine <=> Glycine. L-Allothreonine <=> Glycine + Acetaldehyde (R06171, EC 4.1.2.48). Catalysed by threonine aldolase: EOK75_11980.
- 4-Fluoromuconolactone <=> 2-Maleylacetate. 4-Fluoromuconolactone + H2O <=> 2-Maleylacetate + Hydrofluoric acid (R08121, EC 3.1.1.45). Catalysed by carboxymethylenebutenolidase: EOK75_05205.
- FADH2 <=> FAD. FADH2 + NAD+ <=> FAD + NADH + H+ (R09748, EC 1.5.1.36). Catalysed by flavin-dependent trigonelline monooxygenase, reductase component: EOK75_06705.
- 1D-chiro-Inositol <=> 1-Keto-D-chiro-inositol. 1D-chiro-Inositol + NAD+ <=> 1-Keto-D-chiro-inositol + NADH + H+ (R09951, EC 1.1.1.369). Catalysed by myo-inositol 2-dehydrogenase / D-chiro-inositol 1-dehydrogenase: iolG.
- L-Allothreonine <=> L-2-Amino-3-oxobutanoic acid. L-Allothreonine + NADP+ <=> L-2-Amino-3-oxobutanoic acid + NADPH + H+ (R10851, EC 1.1.1.381). Catalysed by 3-hydroxy acid dehydrogenase / malonic semialdehyde reductase: EOK75_12280.
- (S)-2-Aminobutanoate <=> 2-Oxobutanoate. (S)-2-Aminobutanoate + 2-Oxoglutarate <=> 2-Oxobutanoate + L-Glutamate (R10991, EC 2.6.1.42). Catalysed by branched-chain amino acid aminotransferase: EOK75_07565, EOK75_07675.
- (S)-2-Aminobutanoate <=> gamma-L-Glutamyl-L-2-aminobutyrate. ATP + L-Glutamate + (S)-2-Aminobutanoate <=> ADP + Orthophosphate + gamma-L-Glutamyl-L-2-aminobutyrate (R10993, EC 6.3.2.2). Catalysed by glutamate---cysteine ligase: EOK75_11775.
- gamma-L-Glutamyl-L-2-aminobutyrate <=> Ophthalmate. ATP + gamma-L-Glutamyl-L-2-aminobutyrate + Glycine <=> ADP + Orthophosphate + Ophthalmate (R10994, EC 6.3.2.3). Catalysed by glutathione synthase: gshB.
- H. pylori KDO2-lipid IVA <=> Stearoyl-KDO2-lipid IVA. Octadecanoyl-[acyl-carrier protein] + H. pylori KDO2-lipid IVA <=> Stearoyl-KDO2-lipid IVA + Acyl-carrier protein (R12193, EC 2.3.1.-). Catalysed by Kdo2-lipid IVA lauroyltransferase/acyltransferase: EOK75_00805.
- Acyl-[acyl-carrier protein] <=> Acyl phosphate. Acyl-[acyl-carrier protein] + Orthophosphate <=> Acyl phosphate + Acyl-carrier protein (R12240, EC 2.3.1.274). Catalysed by phosphate acyltransferase: plsX (EOK75_13555).
- Acyl-[acyl-carrier protein] + Malonyl-[acyl-carrier protein] <=> 3-Oxoacyl-[acyl-carrier protein] + CO2 + Acyl-carrier protein (R02768, EC 2.3.1.179, 2.3.1.41). Catalysed by 3-oxoacyl-[acyl-carrier-protein] synthase I: fabB; 3-oxoacyl-[acyl-carrier-protein] synthase II: fabF.

## Other genes on the map
- ccoN (EOK75_09760): cytochrome-c oxidase, cbb3-type subunit I [K00404; EC 7.1.1.9]
- ccoO (EOK75_09765): cytochrome-c oxidase, cbb3-type subunit II [K00405]
- ccoP (EOK75_09775): cytochrome-c oxidase, cbb3-type subunit III [K00406]
- EOK75_09770: cbb3-type cytochrome c oxidase subunit 3 [K00407]
- petA (EOK75_10815): ubiquinol-cytochrome c reductase iron-sulfur subunit [K00411; EC 7.1.1.8]
- EOK75_10820: cytochrome b [K00412]
- EOK75_10825: cytochrome c1 [K00413]
- cydX (EOK75_17915): cytochrome bd-I oxidase subunit CydX [K00424; EC 7.1.1.7]
- EOK75_13045: F0F1 ATP synthase subunit A [K02108]
- EOK75_17965: F0F1 ATP synthase subunit A [K02108]
- EOK75_13055: F0F1 ATP synthase subunit B' [K02109]
- EOK75_13060: F0F1 ATP synthase subunit B [K02109]
- EOK75_17975: F0F1 ATP synthase subunit B [K02109]
- EOK75_13050: F0F1 ATP synthase subunit C [K02110]
- EOK75_17970: F0F1 ATP synthase subunit C [K02110]
- EOK75_11940: F0F1 ATP synthase subunit alpha [K02111; EC 7.1.2.2, 7.2.2.1]
- EOK75_17980: F0F1 ATP synthase subunit alpha [K02111; EC 7.1.2.2, 7.2.2.1]
- atpD (EOK75_11950): F0F1 ATP synthase subunit beta [K02112; EC 7.1.2.2, 7.2.2.1]
- EOK75_17945: F0F1 ATP synthase subunit beta [K02112; EC 7.1.2.2, 7.2.2.1]
- EOK75_11935: F0F1 ATP synthase subunit delta [K02113]
- EOK75_11955: F0F1 ATP synthase subunit epsilon [K02114]
- EOK75_17950: ATPase [K02114]
- EOK75_11945: F0F1 ATP synthase subunit gamma [K02115]
- EOK75_17985: ATPase [K02115]
- EOK75_19815: cytochrome c oxidase assembly protein [K02258]
- ctaD (EOK75_14375): cytochrome c oxidase subunit I [K02274; EC 7.1.1.9]
- coxB (EOK75_19800): cytochrome c oxidase subunit II [K02275; EC 7.1.1.9]
- EOK75_19820: cytochrome c oxidase subunit 3 [K02276; EC 7.1.1.9]
- EOK75_04555: penicillin-binding protein 2 [K03587; EC 3.4.16.4]
- mtgA (EOK75_10320): monofunctional biosynthetic peptidoglycan transglycosylase [K03814; EC 2.4.99.28]
- EOK75_13225: PBP1A family penicillin-binding protein [K05366; EC 2.4.99.28, 3.4.16.4]
- pbpC (EOK75_08215): penicillin-binding protein 1C [K05367; EC 2.4.99.28]
- mrdA (EOK75_04795): penicillin-binding protein 2 [K05515; EC 3.4.16.4]
- mrdA (EOK75_07085): penicillin-binding protein 2 [K05515; EC 3.4.16.4]
- EOK75_12825: D-alanyl-D-alanine carboxypeptidase [K07258; EC 3.4.16.4]
- dacB (EOK75_12385): D-alanyl-D-alanine carboxypeptidase/D-alanyl-D-alanine-endopeptidase [K07259; EC 3.4.16.4, 3.4.21.-]
- EOK75_11140: cytochrome c family protein [K08738]
- EOK75_14370: cytochrome C [K08738]

## Modules complete in this genome
- Valine/isoleucine biosynthesis, pyruvate => valine / 2-oxobutanoate => isoleucine (M00019)
- Serine biosynthesis, glycerate-3P => serine (M00020)
- Cysteine biosynthesis, serine => cysteine (M00021)
- Shikimate pathway, phosphoenolpyruvate + erythrose-4P => chorismate (M00022)
- Tryptophan biosynthesis, chorismate => tryptophan (M00023)
- C10-C20 isoprenoid biosynthesis, bacteria (M00364)
- Ornithine biosynthesis, glutamate => ornithine (M00028)
- Pyrimidine degradation, uracil => beta-alanine, thymine => 3-aminoisobutanoate (M00046)
- De novo purine biosynthesis, PRPP + glutamine => IMP (M00048)
- Adenine ribonucleotide biosynthesis, IMP => ADP,ATP (M00049)
- Guanine ribonucleotide biosynthesis, IMP => GDP,GTP (M00050)
- Pyrimidine ribonucleotide biosynthesis, UMP => UDP/UTP,CDP/CTP (M00052)
- Cytochrome c oxidase, cbb3-type (M00156)
- Polyamine biosynthesis, arginine => ornithine => putrescine (M00134)
- Deoxyribonucleotide biosynthesis, ADP/GDP/CDP/UDP => dATP/dGTP/dCTP/dUTP (M00053)
- Leucine degradation, leucine => acetoacetate + acetyl-CoA (M00036)
- beta-Oxidation, acyl-CoA synthesis (M00086)
- C1-unit interconversion, prokaryotes (M00140)
- Cytochrome bd ubiquinol oxidase (M00153)
- NADH:quinone oxidoreductase, prokaryotes (M00144)
- Succinate dehydrogenase, prokaryotes (M00149)
- Citrate cycle, first carbon oxidation, oxaloacetate => 2-oxoglutarate (M00010)
- Citrate cycle, second carbon oxidation, 2-oxoglutarate => oxaloacetate (M00011)
- Glycolysis, core module involving three-carbon compounds (M00002)
- Gluconeogenesis, oxaloacetate => fructose-6P (M00003)
- Pentose phosphate pathway (Pentose phosphate cycle) (M00004)
- PRPP biosynthesis, ribose-5P => PRPP (M00005)
- Pentose phosphate pathway, oxidative phase, glucose-6P => ribulose-5P (M00006)
- Glutathione biosynthesis, glutamate => glutathione (M00118)
- Pentose phosphate pathway, non-oxidative phase, fructose-6P => ribose-5P (M00007)
- Entner-Doudoroff pathway, glucose-6P => glyceraldehyde-3P + pyruvate (M00008)
- Citrate cycle (TCA cycle, Krebs cycle) (M00009)
- Proline biosynthesis, glutamate => proline (M00015)
- Lysine biosynthesis, succinyl-DAP pathway, aspartate => lysine (M00016)
- Coenzyme A biosynthesis, pantothenate => CoA (M00120)
- Ethylmalonyl pathway (M00373)
- Cobalamin biosynthesis, cobyrinate a,c-diamide => cobalamin (M00122)
- Propanoyl-CoA metabolism, propanoyl-CoA => succinyl-CoA (M00741)
- Cytochrome bc1 complex respiratory unit (M00151)
- Cytochrome c oxidase, prokaryotes (M00155)
- UDP-Glc biosynthesis, Glc => UDP-Glc (M00549)
- Betaine biosynthesis, choline => betaine (M00555)
- Glycine cleavage system (M00621)
- Sulfur oxidation, SOX system, thiosulfate => sulfate (M00595)
- Isoleucine biosynthesis, threonine => 2-oxobutanoate => isoleucine (M00570)
- F-type ATPase, prokaryotes and chloroplasts (M00157)
- Phosphate acetyltransferase-acetate kinase pathway, acetyl-CoA => acetate (M00579)
- Leucine biosynthesis, 2-oxoisovalerate => 2-oxoisocaproate (M00432)
- Fatty acid biosynthesis, initiation (M00082)
- Fatty acid biosynthesis, elongation (M00083)
- Pyruvate oxidation, pyruvate => acetyl-CoA (M00307)
- Phosphatidylcholine (PC) biosynthesis, PE => PC (M00091)
- Phosphatidylethanolamine (PE) biosynthesis, PA => PS => PE (M00093)
- CAM (Crassulacean acid metabolism), light (M00169)
- Arginine biosynthesis, ornithine => arginine (M00844)
- dTDP-L-Rha biosynthesis, Glc-1P => dTDP-L-Rha (M00793)
- Lipoic acid biosynthesis, plants and bacteria, octanoyl-ACP => dihydrolipoyl-E2/H (M00881)
- Molybdenum cofactor biosynthesis, GTP => molybdenum cofactor (M00880)
- Pyrimidine deoxyribonucleotide biosynthesis, UDP => dTTP (M00938)
- Proline degradation, proline => glutamate (M00970)
- Guanine ribonucleotide degradation, GMP => Urate (M00959)
- Cobalamin biosynthesis, aerobic, uroporphyrinogen III => precorrin 2 => cobyrinate a,c-diamide (M00925)
- UDP-GlcNAc biosynthesis, prokaryotes, Fru-6P => UDP-GlcNAc (M00909)
- Adenine ribonucleotide degradation, AMP => Urate (M00958)
- UDP-MurNAc biosynthesis, Fru-6P => UDP-MurNAc (M00995)
- UDP-GlcA/GalA biosynthesis, UDP-Glc => UDP-GlcA => UDP-GalA (M00999)
- GDP-Man biosynthesis, Fru-6P => GDP-Man (M01000)

## Related pathways
- Glycolysis / Gluconeogenesis; Citrate cycle (TCA cycle); Pentose phosphate pathway; Pentose and glucuronate interconversions; Fructose and mannose metabolism; Galactose metabolism; Ascorbate and aldarate metabolism; Fatty acid biosynthesis; Fatty acid degradation; Secondary bile acid biosynthesis; Ubiquinone and other terpenoid-quinone biosynthesis; Oxidative phosphorylation; Arginine biosynthesis; Purine metabolism; Pyrimidine metabolism; Alanine, aspartate and glutamate metabolism; Glycine, serine and threonine metabolism; Monobactam biosynthesis; Cysteine and methionine metabolism; Valine, leucine and isoleucine degradation; Valine, leucine and isoleucine biosynthesis; Lysine biosynthesis; Lysine degradation; Arginine and proline metabolism; Carbapenem biosynthesis; Histidine metabolism; Tyrosine metabolism; Phenylalanine metabolism; Chlorocyclohexane and chlorobenzene degradation; Benzoate degradation; Fluorobenzoate degradation; Tryptophan metabolism; Phenylalanine, tyrosine and tryptophan biosynthesis; Novobiocin biosynthesis; Phenazine biosynthesis; beta-Alanine metabolism; Taurine and hypotaurine metabolism; Phosphonate and phosphinate metabolism; Selenocompound metabolism; Cyanoamino acid metabolism; D-Amino acid metabolism; Glutathione metabolism; Starch and sucrose metabolism; Amino sugar and nucleotide sugar metabolism; Streptomycin biosynthesis; Polyketide sugar unit biosynthesis; Acarbose and validamycin biosynthesis; Lipopolysaccharide biosynthesis; O-Antigen nucleotide sugar biosynthesis; Exopolysaccharide biosynthesis; Peptidoglycan biosynthesis; Teichoic acid biosynthesis; Glycerolipid metabolism; Inositol phosphate metabolism; Glycerophospholipid metabolism; Pyruvate metabolism; Toluene degradation; Chloroalkane and chloroalkene degradation; Naphthalene degradation; Aminobenzoate degradation; Glyoxylate and dicarboxylate metabolism; Nitrotoluene degradation; Propanoate metabolism; Butanoate metabolism; C5-Branched dibasic acid metabolism; One carbon pool by folate; Methane metabolism; Carbon fixation by Calvin cycle; Other carbon fixation pathways; Thiamine metabolism; Riboflavin metabolism; Vitamin B6 metabolism; Nicotinate and nicotinamide metabolism; Pantothenate and CoA biosynthesis; Biotin metabolism; Lipoic acid metabolism; Folate biosynthesis; Porphyrin metabolism; Terpenoid backbone biosynthesis; Limonene degradation; Carotenoid biosynthesis; Pinene, camphor and geraniol degradation; Nitrogen metabolism; Sulfur metabolism; Caprolactam degradation; Steroid degradation; Biosynthesis of various plant secondary metabolites; Biosynthesis of siderophore group nonribosomal peptides
